A KEGG organism pathway
Organism: Oryx dammah (scimitar-horned oryx) (Eukaryotes > Animals > Mammals > Artiodactyla)
Genes are placed on KEGG's reference pathway by orthology. The organism may not use every step.

Reactions
  epsilon-Caprolactone => 6-Hydroxyhexanoic acid. epsilon-Caprolactone + H2O <=> 6-Hydroxyhexanoic acid (R03751, EC 3.1.1.17). Catalysed by gluconolactonase: RGN (120882064).
  6-Hydroxyhexanoic acid => Adipate semialdehyde. 6-Hydroxyhexanoic acid + NADP+ <=> Adipate semialdehyde + NADPH + H+ (R05231, EC 1.1.1.2). Catalysed by alcohol dehydrogenase (NADP+): AKR1A1 (120856235).
  1-Hydroxymethylnaphthalene => 1-Naphthaldehyde. 1-Hydroxymethylnaphthalene + NAD+ <=> 1-Naphthaldehyde + NADH + H+ (R06917, EC 1.1.1.1). Catalysed by S-(hydroxymethyl)glutathione dehydrogenase / alcohol dehydrogenase: 120861909.
  (2-Naphthyl)methanol => 2-Naphthaldehyde. (2-Naphthyl)methanol + NAD+ <=> 2-Naphthaldehyde + NADH + H+ (R06927, EC 1.1.1.1). Catalysed by S-(hydroxymethyl)glutathione dehydrogenase / alcohol dehydrogenase: 120861909.

The pathway described above: Degradation of aromatic compounds - Oryx dammah (scimitar-horned oryx)
KEGG pathway oda01220
Class: Pathway map

Microorganisms are known to be capable of degrading diverse chemical substances including man-made chemicals in the environment that are mostly aromatic compounds. This diagram illustrates combination patterns of reaction modules for biodegradation of aromatic compounds, consisting of three main types of ring dihydroxylation modules, followed by meta- or ortho-cleavage modules, together with an optional preprocessing module for converting methyl group to carboxyl group on the aromatic ring.
